Organism: Homo sapiens
Category: Metabolite Pathway / Metabolic

Summary
A triglyceride (TG, triacylglycerol, TAG, or triacylglyceride) is an ester derived from glycerol and three fatty acids. Triglycerides are the main constituents of body fat in humans and other animals, as well as vegetable fat. They are also present in the blood to enable the bidirectional transference of adipose fat and blood glucose from the liver, and are a major component of human skin oils. (Wikipedia) De novo biosynthesis of triglycerides is also known as the phosphatidic acid pathway, and it is mainly associated with the liver and adipose tissue. All membrane-localized enzymes are coloured dark green in the image. First, dihydroxyacetone phosphate (or glycerone phosphate) from glycolysis is used by the cytosolic enzyme glycerol-3-phosphate dehydrogenase [NAD(+)] to synthesize sn-glycerol 3-phosphate. Second, the mitochondrial outer membrane enzyme glycerol-3-phosphate acyltransferase esterifies an acyl-group to the sn-1 position of sn-glycerol 3-phosphate to form 1-acyl-sn-glycerol 3-phosphate (lysophosphatidic acid or LPA). The next three steps are localized to the endoplasmic reticulum membrane. The enzyme 1-acyl-sn-glycerol-3-phosphate acyltransferase converts LPA into phosphatidic acid (1,2-diacyl-sn-glycerol 3-phosphate) by esterifying an acyl-group to the sn-2 position of the glycerol backbone. Next, magnesium-dependent phosphatidate phosphatase catalyzes the conversion of phosphatidic acid into diacylglycerol. Last, the enzyme diacylglycerol O-acyltransferase synthesizes triacylglycerol from diacylglycerol and a fatty acyl-CoA.

Steps
1. NADH + Dihydroxyacetone phosphate + Hydrogen Ion => NAD + Glycerol 3-phosphate; catalyst: Glycerol-3-phosphate dehydrogenase [NAD(+)], cytoplasmic (GPD1)
2. Pentadecanoyl-CoA + Glycerol 3-phosphate => Coenzyme A + LPA(15:0/0:0); catalyst: Glycerol-3-phosphate acyltransferase 1, mitochondrial (GPAM)
3. LPA(15:0/0:0) + Erucoyl-CoA => Coenzyme A + PA(15:0/22:1(13Z)); catalyst: 1-acyl-sn-glycerol-3-phosphate acyltransferase alpha (AGPAT1)
4. PA(15:0/22:1(13Z)) + Water => DG(15:0/22:1(13Z)/0:0) + Phosphate; catalyst: Phosphatidate phosphatase LPIN1 (LPIN1)
5. Eicosanoyl-CoA + DG(15:0/22:1(13Z)/0:0) => Coenzyme A + TG(15:0/22:1(13Z)/20:0); catalyst: Diacylglycerol O-acyltransferase 1 (DGAT1)

Linked pathways
Glycolysis via Dihydroxyacetone phosphate

Proteins
Glycerol-3-phosphate acyltransferase 1, mitochondrial (GPAM, Q9HCL2); Glycerol-3-phosphate dehydrogenase [NAD(+)], cytoplasmic (GPD1, P21695); 1-acyl-sn-glycerol-3-phosphate acyltransferase alpha (AGPAT1, Q99943); Diacylglycerol O-acyltransferase 1 (DGAT1, O75907); Phosphatidate phosphatase LPIN1 (LPIN1, Q14693)

Metabolites
Coenzyme A; DG(15:0/22:1(13Z)/0:0); Dihydroxyacetone phosphate; Eicosanoyl-CoA; Erucoyl-CoA; Glycerol 3-phosphate; Hydrogen Ion; LPA(15:0/0:0); NAD; NADH; PA(15:0/22:1(13Z)); Pentadecanoyl-CoA; Phosphate; TG(15:0/22:1(13Z)/20:0); Water

References
PMID 18238778, PMID 21873652, PMID 16214399, PMID 8944226, PMID 24549054, PMID 7772607, PMID 14702039, PMID 17974005

Pathway: De Novo Triacylglycerol Biosynthesis TG(15:0/22:1(13Z)/20:0) (SMP0017255, PW018130)